Cardiolipin Biosynthesis CL(22:5(4Z,7Z,10Z,13Z,16Z)/18:4(6Z,9Z,12Z,15Z)/16:0/22:6(4Z,7Z,10Z,13Z,16Z,19Z)) (SMP0327075)

Organism: Mus musculus
Category: Metabolite Pathway / Metabolic

Summary
Cardiolipin (CL) is an important component of the inner mitochondrial membrane where it constitutes about 20% of the total lipid composition. It is essential for the optimal function of numerous enzymes that are involved in mitochondrial energy metabolism (Wikipedia). Cardiolipin biosynthesis occurs mainly in the mitochondria, but there also exists an alternative synthesis route for CDP-diacylglycerol that takes place in the endoplasmic reticulum. This second route may supplement this pathway. All membrane-localized enzymes are coloured dark green in the image. First, dihydroxyacetone phosphate (or glycerone phosphate) from glycolysis is used by the cytosolic enzyme glycerol-3-phosphate dehydrogenase [NAD(+)] to synthesize sn-glycerol 3-phosphate. Second, the mitochondrial outer membrane enzyme glycerol-3-phosphate acyltransferase esterifies an acyl-group to the sn-1 position of sn-glycerol 3-phosphate to form 1-acyl-sn-glycerol 3-phosphate (lysophosphatidic acid or LPA). Third, the enzyme 1-acyl-sn-glycerol-3-phosphate acyltransferase converts LPA into phosphatidic acid (PA or 1,2-diacyl-sn-glycerol 3-phosphate) by esterifying an acyl-group to the sn-2 position of the glycerol backbone. PA is then transferred to the inner mitochondrial membrane to continue cardiolipin synthesis. Fourth, magnesium-dependent phosphatidate cytidylyltransferase catalyzes the conversion of PA into CDP-diacylglycerol. Fifth, CDP-diacylglycerol--glycerol-3-phosphate 3-phosphatidyltransferase synthesizes phosphatidylglycerophosphate (PGP). Sixth, phosphatidylglycerophosphatase and protein-tyrosine phosphatase dephosphorylates PGP to form phosphatidylglycerol (PG). Last, cardiolipin synthase catalyzes the synthesis of cardiolipin by transferring a phosphatidyl group from a second CDP-diacylglycerol to PG. It requires a divalent metal cation cofactor.

References
PMID 3027100, PMID 3755721, PMID 3015943, PMID 1721057, PMID 16682971, PMID 16141072